Organism: Saccharomyces cerevisiae S288C
Source: YMDB

Proteins
Probable 1-acyl-sn-glycerol-3-phosphate acyltransferase (SLC1, YDL052C, P33333); Glycerol-3-phosphate O-acyltransferase 1 (GPT1, YBL011W, P32784); Glycerol-3-phosphate O-acyltransferase 2 (GPT2, YKR067W, P36148); Lysophospholipid acyltransferase (ALE1, YOR175C, Q08548); CDP-diacylglycerol--glycerol-3-phosphate 3-phosphatidyltransferase (PGS1, YCL004W, P25578); Phosphatidate cytidylyltransferase (CDS1, YBR029C, P38221); Cardiolipin synthase (CRD1, YDL142C, Q07560); Lipase 5 (TGL5, YOR081C, Q12043); Lipase 4 (TGL4, YKR089C, P36165); Phosphatidylglycerophosphatase GEP4, mitochondrial (GEP4, YHR100C, P38812); Taz1p (N1NWI7); Cld1p (N1P9W4); Mitochondrial distribution and morphology protein 35 (MDM35, YKL053C-A, O60200); Mitochondrial distribution and morphology protein 10 (MDM10, YAL010C, P18409); Maintenance of mitochondrial morphology protein 1 (MMM1, YLL006W, P41800); Mitochondrial distribution and morphology protein 34 (MDM34, YGL219C, P53083); Phosphatidate cytidylyltransferase, mitochondrial (TAM41, YGR046W, P53230); Protein UPS1, mitochondrial (UPS1, YLR193C, Q05776); Lysophosphatidic acid:oleoyl-CoA acyltransferase 1 (LOA1, YPR139C, Q06508); Mitochondrial distribution and morphology protein 12 (MDM12, YOL009C, Q92328)

Metabolites
Coenzyme A; Glycerol 3-phosphate; Pyrophosphate; LPA(16:0/0:0); Cytidine triphosphate; Palmityl-CoA; Dihydroxyacetone phosphate; Cytidine monophosphate; NADPH; NADP; hexadec-2-enoyl-CoA; palmitoyl-CoA; hydron; water; phosphate; PA(16:0/16:1(9Z)); CL(14:0/16:0/18:0/22:1(9Z)); 1-MLCL(0:0/14:0/16:0/18:0); 2-MLCL(14:0/16:0/18:0/0:0); CDP-DG(14:0/16:0); CDP-DG(18:0/22:1(9Z)); PA(14:0/16:0); PGP(14:0/16:0); PG(14:0/16:0); Glycerone phosphate

Reactions of these enzymes among the pathway's metabolites
1. PA(14:0/16:0) + Hydrogen Ion + Cytidine triphosphate => Pyrophosphate + CDP-DG(14:0/16:0); enzyme: Phosphatidate cytidylyltransferase (CDS1), Phosphatidate cytidylyltransferase, mitochondrial (TAM41)
2. CDP-DG(14:0/16:0) + Glycerol 3-phosphate => PGP(14:0/16:0) + Hydrogen Ion + Cytidine monophosphate; enzyme: CDP-diacylglycerol--glycerol-3-phosphate 3-phosphatidyltransferase (PGS1)
3. PGP(14:0/16:0) + Water => Phosphate + PG(14:0/16:0); enzyme: Phosphatidylglycerophosphatase GEP4, mitochondrial (GEP4)
4. PG(14:0/16:0) + CDP-DG(18:0/22:1(9Z)) => Cytidine monophosphate + Hydrogen Ion + CL(14:0/16:0/18:0/22:1(9Z)); enzyme: Cardiolipin synthase (CRD1)
5. CL(14:0/16:0/18:0/22:1(9Z)) => 1-MLCL(0:0/14:0/16:0/18:0); enzyme: Cld1p (N1P9W4)
6. 2-MLCL(14:0/16:0/18:0/0:0) => CL(14:0/16:0/18:0/22:1(9Z)); enzyme: Taz1p (N1NWI7)

Pathway: Cardiolipin Biosynthesis CL(14:0/16:0/18:0/22:1(9Z)) (PW009016)